One subsystem of Salinibacter ruber DSM 13855 (ModelSEED/ProjectNotebooks), a genome-scale metabolic model of Salinibacter ruber DSM 13855: 3 reactions and 4 genes.
The model file names no subsystems; reactions are grouped by the subsystem or pathway that their identifiers have in BiGG, VMH, KEGG or MetaCyc, so a group may be only a fragment of its pathway.

reaction | equation | compartment | EC | gene rule | PMID
3-Hydroxy-L-kynurenine hydrolase | H2O + 3-Hydroxy-L-kynurenine → L-Alanine + H+ + 3-Hydroxyanthranilate | cytosol | 3.7.1.3 | peg_1336 | -
Indole-3-acetamide amidohydrolase | H2O + Indole-3-acetamide → NH3 + Indoleacetate | cytosol | 3.5.1.4 | peg_1430 or peg_1820 | -
L-Tryotophan indole-lyase (deaminating) | H2O + L-Tryptophan → indol + NH3 + Pyruvate | cytosol | 4.1.99.1 | peg_1615 | -

Genes: peg_1336, peg_1430, peg_1820, peg_1615

Subsystem: Tryptophan metabolism